Parageobacillus_toebii_MAG_02_testmultiplegenomes (TheMEMOLab/SalmonMicrobialGenomeAtlas_SMGA): Biotin metabolism
Organism: Parageobacillus toebii
5 reactions and 4 genes.
The model file names no subsystems; reactions are grouped by the subsystem or pathway that their identifiers have in BiGG, VMH, KEGG or MetaCyc, so a group may be only a fragment of its pathway.

1. biotin CoA ligase AMP forming (R_rxn00792), EC 6.2.1.11, 6.3.4.10, 6.3.4.11
   ATP + Biotin → Diphosphate + Biotinyl 5 AMP  (cytosol)
   Genes: Parageobacillus_toebii_MAG_02__testmultiplegenomes.RAST.CDS.2402

2. Biotinyl 5 AMP apo carboxylase ligase AMP forming (R_rxn06864), EC 6.3.4.10, 6.3.4.11, 6.3.4.15
   Biotinyl 5 AMP + Apocarboxylase (Lys residue) ⇌ H+ + AMP + Holocarboxylase (biotin covalent bound to Lys residue of apoC)  (cytosol)
   Genes: Parageobacillus_toebii_MAG_02__testmultiplegenomes.RAST.CDS.2402

3. 6 Carboxyhexanoyl CoA L alanine C carboxyhexanoyltransferase decarboxylating (R_rxn02297), EC 2.3.1.47
   H+ + L-Alanine + Pimeloyl-CoA → CO2 + CoA + 8-Amino-7-oxononanoate  (cytosol)
   Genes: Parageobacillus_toebii_MAG_02__testmultiplegenomes.RAST.CDS.2232

4. S Adenosyl L methionine 8 amino 7 oxononanoate aminotransferase (R_rxn02312), EC 2.6.1.62
   S-Adenosyl-L-methionine + 8-Amino-7-oxononanoate ⇌ S-Adenosyl-4-methylthio-2-oxobutanoate + 7,8-Diaminononanoate  (cytosol)
   Genes: Parageobacillus_toebii_MAG_02__testmultiplegenomes.RAST.CDS.955

5. 7 8 Diaminononanoate carbon dioxide cyclo ligase (R_rxn02277), EC 6.3.3.3
   ATP + CO2 + 7,8-Diaminononanoate → 3 H+ + ADP + Phosphate + Dethiobiotin  (cytosol)
   Genes: Parageobacillus_toebii_MAG_02__testmultiplegenomes.RAST.CDS.956

Genes: Parageobacillus_toebii_MAG_02__testmultiplegenomes.RAST.CDS.2402, Parageobacillus_toebii_MAG_02__testmultiplegenomes.RAST.CDS.956, Parageobacillus_toebii_MAG_02__testmultiplegenomes.RAST.CDS.2232, Parageobacillus_toebii_MAG_02__testmultiplegenomes.RAST.CDS.955